C5-branched dibasic acid metabolism in an organism or community that the file does not name
Subsystem of Genome-scale metabolic model for hepatocytes, iHepatocytes2322 (SysBioChalmers/EnzymeConstrained_humanModels), a genome-scale metabolic model of an organism or community that the file does not name. It holds 8 reactions and 3 genes.

- (3S)-citramalyl-CoA ⇌ H2O + itaconyl-CoA in the mitochondrion. HMR_8664 (EC 4.2.1.56), no gene assigned.
- CoA + GTP + itaconate ⇌ GDP + itaconyl-CoA + Pi in the mitochondrion. HMR_8662 (EC 6.2.1.5), encoded by SUCLA2 or SUCLG1 or SUCLG2.
- ADP + itaconyl-CoA + Pi ⇌ ATP + CoA + itaconate in the mitochondrion. HMR_8663 (EC 6.2.1.5), encoded by SUCLA2 or SUCLG1 or SUCLG2.
- (3S)-citramalyl-CoA ⇌ H2O + mesaconyl-CoA in the mitochondrion. HMR_8665 (EC 4.2.1.56), no gene assigned.
- ADP + mesaconyl-CoA + Pi ⇌ ATP + CoA + mesaconate in the mitochondrion. HMR_8667 (EC 6.2.1.5), encoded by SUCLA2 or SUCLG1 or SUCLG2.
- CoA + GTP + mesaconate ⇌ GDP + mesaconyl-CoA + Pi in the mitochondrion. HMR_8668 (EC 6.2.1.5), encoded by SUCLA2 or SUCLG1 or SUCLG2.
- H2O + mesaconyl-CoA → acetyl-CoA + pyruvate in the mitochondrion. HMR_8669, no gene assigned.
- (3S)-citramalyl-CoA → acetyl-CoA + pyruvate in the mitochondrion. HMR_8666 (EC 4.1.3.25), no gene assigned.

Genes: SUCLA2, SUCLG1, SUCLG2